A KEGG organism pathway
Organism: Helicobacter pylori Cuz20 (Prokaryotes > Bacteria > Campylobacterota > Helicobacter)
Derived from the reference map by orthology, which does not show that the pathway is active here.

Reactions
- Acetyl-CoA <=> Acetoacetyl-CoA. 2 Acetyl-CoA <=> CoA + Acetoacetyl-CoA (R00238, EC 2.3.1.9). Catalysed by acetyl-CoA C-acetyltransferase: HPCU_03715.
- Acetoacetate <=> Acetoacetyl-CoA. Succinyl-CoA + Acetoacetate <=> Succinate + Acetoacetyl-CoA (R00410, EC 2.8.3.5). Catalysed by 3-oxoacid CoA-transferase subunit A: HPCU_03720; 3-oxoacid CoA-transferase subunit B: HPCU_03725.
- Succinate <=> Fumarate. Quinone + Succinate <=> Hydroquinone + Fumarate (R02164, EC 1.3.5.1). Catalysed by succinate dehydrogenase flavoprotein subunit: HPCU_00930; succinate dehydrogenase iron-sulfur subunit: frdB (HPCU_00925); succinate dehydrogenase subunit C: HPCU_00935.
- Pyruvate => Acetyl-CoA. 2 Reduced ferredoxin + Acetyl-CoA + CO2 + 2 H+ <=> 2 Oxidized ferredoxin + Pyruvate + CoA (R01196, EC 1.2.7.1, 1.2.7.11). Catalysed by pyruvate ferredoxin oxidoreductase alpha subunit: porA (HPCU_05625); pyruvate ferredoxin oxidoreductase beta subunit: HPCU_05630; pyruvate ferredoxin oxidoreductase delta subunit: porD (HPCU_05620); pyruvate ferredoxin oxidoreductase gamma subunit: HPCU_05615; 2-oxoglutarate/2-oxoacid ferredoxin oxidoreductase subunit alpha: oorA (HPCU_03220); 2-oxoglutarate/2-oxoacid ferredoxin oxidoreductase subunit beta: oorB (HPCU_03225).

Compounds on the reference map, across all species
Pyruvate; Acetyl-CoA; L-Glutamate; 2-Oxoglutarate; Succinate; Succinyl-CoA; Fumarate; Methanol; Butanoyl-CoA; Acetoacetate; Acetone; Succinate semialdehyde; Butanoic acid; Acetoacetyl-CoA; 4-Aminobutanoate; (S)-3-Hydroxy-3-methylglutaryl-CoA; (R)-Malate; Diacetyl; (R)-Acetoin; Crotonoyl-CoA; 4-Hydroxybutanoic acid; (R)-3-Hydroxybutanoate; (S)-3-Hydroxybutanoyl-CoA; Maleic acid; Butanal; (S)-Acetoin; Propan-2-ol; Vinylacetyl-CoA; Glutaconyl-1-CoA; Butanoylphosphate; 2-Hydroxyglutarate; (R,R)-Butane-2,3-diol; (S,S)-Butane-2,3-diol; 2-Hydroxyglutaryl-CoA; (R)-3-Hydroxybutanoyl-CoA; (R)-3-((R)-3-Hydroxybutanoyloxy)butanoate; (S)-2-Acetolactate; 1-Butanol; Poly-beta-hydroxybutyrate; 3-Butynoate; 3-Butyn-1-al; 3-Butyn-1-ol; 4-Hydroxybutyryl-CoA; Methyl acetate; meso-2,3-Butanediol; Propane; Butane

This pathway is Butanoate metabolism - Helicobacter pylori Cuz20.
KEGG pathway hpu00650
Class: Metabolism > Carbohydrate metabolism

Related pathways
- Glycolysis / Gluconeogenesis; Citrate cycle (TCA cycle); Alanine, aspartate and glutamate metabolism; Arginine and proline metabolism; Pyruvate metabolism; Vitamin B6 metabolism
